1848903.5 (emmamglass/ProbioticsAndWomensHealth): Lysine biosynthesis
Organism: Capnocytophaga canis
10 reactions and 11 genes.
The model file names no subsystems; reactions are grouped by the subsystem or pathway that their identifiers have in BiGG, VMH, KEGG or MetaCyc, so a group may be only a fragment of its pathway.
Identifiers like capq:CGC52_08945 are KEGG genes, often of other species, which seem to stand in for this genome's matching genes.

1. N-Succinyl-L-2,6-Diaminoheptanedioate:2-Oxoglutarate Amino-Transferase (rxn03087_c), EC 2.6.1.17
   N-Succinyl-L-2,6-diaminopimelate + 2-Oxoglutarate <=> N-Succinyl-L-2-amino-6-oxopimelate + L-Glutamate  (cytosol)
   Genes: capq:CGC52_08945

2. 2-Aminoadipic Aminotransferase (rxn17384_c), EC 2.6.1.39
   L-2-Aminoadipate + 2-Oxoglutarate <=> L-Glutamate + 2-Oxoadipate  (cytosol)
   Genes: has:Halsa_2304

3. Succinyl-Coa:2,3,4,5-Tetrahydropyridine-2,6-Dicarboxylate N-Succinyltransferase (rxn03031_c), EC 2.3.1.117
   tetrahydrodipicolinate + H2O + Succinyl-CoA <=> N-Succinyl-L-2-amino-6-oxopimelate + CoA  (cytosol)
   Genes: caph:CGC49_07915

4. (S)-2,3,4,5-tetrahydropyridine-2,6-dicarboxylate:NAD(P)+ oxidoreductase (rxn27816_c), EC 1.3.1.26
   NAD + tetrahydrodipicolinate <=> Dihydrodipicolinate + NADH + H+  (cytosol)
   Genes: capq:CGC52_10470

5. (S)-2,3,4,5-tetrahydropyridine-2,6-dicarboxylate:NAD(P)+ oxidoreductase (rxn27815_c), EC 1.3.1.26
   NADP + tetrahydrodipicolinate <=> NADPH + H+ + Dihydrodipicolinate  (cytosol)
   Genes: capq:CGC52_10470

6. N-Succinyl-LL-2,6-diaminoheptanedioate amidohydrolase (rxn01973_c), EC 3.5.1.18
   N-Succinyl-L-2,6-diaminopimelate + H2O <=> Succinate + LL-2,6-Diaminopimelate  (cytosol)
   Genes: stk:STP_1389

7. DAPE (rxn27789_c), EC 5.1.1.7
   LL-2,6-Diaminopimelate <=> meso-2,6-Diaminopimelate  (cytosol)
   Genes: caph:CGC49_09100

8. Udp-N-Acetylmuramoyl-L-Alanyl-D-Glutamate:(L)-Meso-2,6-Diaminoheptanedioate Gamma-Ligase (Adp-Forming) (rxn02011_c), EC 6.3.2.13
   meso-2,6-Diaminopimelate + ATP + UDP-N-acetylmuramoyl-L-alanyl-D-glutamate => UDP-N-acetylmuramoyl-L-alanyl-D-gamma-glutamyl-meso-2-6-diaminopimelate + ADP + Phosphate + H+  (cytosol)
   Genes: capq:CGC52_05880

9. UDP-N-acetylmuramoyl-L-alanyl-D-glutamyl-meso-2,6-diaminopimeloyl-D-alanyl-D-alanine synthetase (rxn13914_c), EC 6.3.2.10, 6.3.2.15
   Ala-Ala + UDP-N-acetylmuramoyl-L-alanyl-D-gamma-glutamyl-meso-2-6-diaminopimelate + ATP <=> UDP-N-acetylmuramoyl-L-alanyl-D-glutamyl-6-carboxy-L-lysyl-D-alanyl- D-alanine + ADP + Phosphate + H+  (cytosol)
   Genes: net:Neut_0907 or hmo:HM1_1592 or caph:CGC49_04285

10. DAP-decarboxylase (rxn27788_c), EC 4.1.1.20
   H+ + meso-2,6-Diaminopimelate => L-Lysine + CO2  (cytosol)
   Genes: caph:CGC49_01540